Reactions with no subsystem in Listeria monocytogenes serotype 7
Subsystem of Listeria_monocytogenes_serotype_7_SLCC_2482 (opencobra/cobratoolbox), a genome-scale metabolic model of Listeria monocytogenes serotype 7. It holds 10 reactions and 24 genes.

reaction | equation | compartment | EC | gene rule | PMID
ATPS4: ATP synthase (four protons for one ATP) | ADP [cytosol] + 4 H+ [extracellular space] + phosphate [cytosol] => ATP [cytosol] + H2O [cytosol] + 3 H+ [cytosol] | several | - | (863767.5.peg.98 or 863767.5.peg.2544) and 863767.5.peg.2542 and 863767.5.peg.2543 and (863767.5.peg.2539 or 863767.5.peg.102) and (863767.5.peg.101 or 863767.5.peg.2540) and (863767.5.peg.100 or 863767.5.peg.2541) and 863767.5.peg.2545 and 863767.5.peg.2538 | -
CYTBD: cytochrome oxidase bd (ubiquinol-8: 2 protons) | 2 H+ [cytosol] + 0.5 O2 [cytosol] + Ubiquinol-8 [cytosol] => H2O [cytosol] + 2 H+ [extracellular space] + Ubiquinone-8 [cytosol] | several | - | (863767.5.peg.2747 and 863767.5.peg.2746) or ((863767.5.peg.2744 or 863767.5.peg.1177) and (863767.5.peg.1176 or 863767.5.peg.2745)) | -
CYTB_B3: menaquinol oxidase (7:2 protons) | 4 H+ [cytosol] + Menaquinol 7 [cytosol] + 0.5 O2 [cytosol] => H2O [cytosol] + 4 H+ [extracellular space] + Menaquinone 7 [cytosol] | several | - | 863767.5.peg.17 and 863767.5.peg.14 and 863767.5.peg.16 and 863767.5.peg.15 | -
FICYTCOX: Ferricytochrome-c:Fe2+ oxidoreductase | Fe2+ + Ferricytochrome c => Fe3+ + Ferrocytochrome C | cytosol | - | - | -
biomass205 | 0.0079397 10-Formyltetrahydrofolate + 0.0079397 2-Demethylmenaquinone 8 + 0.0079397 5-Methyltetrahydrofolate + 0.0079397 acyl carrier protein + 0.0018061 Peptidoglycan polymer (n subunits) + 0.0079397 Adenosylcobalamin + 0.0018061 Anteisoheptadecanoyllipoteichoic acid (n=24), linked, unsubstituted + 0.0018061 Anteisoheptadecanoyllipoteichoic acid (n=24), linked, N-acetyl-D-glucosamine + 0.0018061 Anteisoheptadecanoyllipoteichoic acid (n=24), linked, D-alanine substituted + 0.0018061 Anteisoheptadecanoyllipoteichoic acid (n=24), linked, glucose substituted + 0.26756 L-alanine + 0.0079397 S-Adenosyl-L-methionine + 0.1934 L-argininium(1+) + 0.14833 L-asparagine + 0.14833 L-aspartate(1-) + 41.2914 ATP + 0.0079397 calcium(2+) + 0.0079397 Chloride + 0.0085871 cardiolipin (tetraoctadecanoyl, n-C18:0) + 0.0085871 cardiolipin (14-methyl-hexadecanoyl, anteiso-C17) + 0.0085871 cardiolipin (15-methyl-hexadecanoyl, iso-C17) + 0.0079397 CoA + 0.0079397 Co2+ + 0.026124 CTP + 0.0079397 Cu2+ + 0.056954 L-cysteine + 0.013437 dATP + 0.013437 dCTP + 0.013437 dGTP + DNA replication + 0.013437 dTTP + 0.0079397 FAD + 0.0079397 Fe2+ + 0.0079397 Fe3+ + 0.26101 L-glutamine + 0.26101 L-glutamate(1-) + 0.40933 Glycine + 0.0018061 glycerol teichoic acid (n=45), linked, unsubstituted + 0.0018061 glycerol teichoic acid (n=45), linked, D-ala substituted + 0.0018061 glycerol teichoic acid (n=45), linked, glucose substituted + 0.0079397 Reduced glutathione + 0.042403 GTP + 37.16 H2O + 0.081948 L-histidine + 0.0018061 Isoheptadecanoyllipoteichoic acid (n=24), linked, unsubstituted + 0.0018061 Isoheptadecanoyllipoteichoic acid (n=24), linked, N-acetyl-D-glucosamine + 0.0018061 Isoheptadecanoyllipoteichoic acid (n=24), linked, D-alanine substituted + 0.0018061 Isoheptadecanoyllipoteichoic acid (n=24), linked, glucose substituted + 0.27043 L-isoleucine + 0.0079397 potassium + 0.34746 L-leucine + 0.3237 L-lysinium(1+) + 0.1135 L-methionine + 0.0079397 magnesium + 0.0079397 Mn2+ + 0.0079397 Menaquinone 8 + 0.0079397 NAD+ + 0.0079397 NADP+ + 0.0085871 phosphatidylethanolamine (dioctadecanoyl, n-C18:0) + 0.0085871 Phosphatidylethanolamine (14-methyl-hexadecanoyl, anteiso-C17) + 0.0085871 Phosphatidylethanolamine (15-methyl-hexadecanoyl, iso-C17) + 0.0085871 Phosphatidylglycerol (dioctadecanoyl, n-C18:0) + 0.0085871 Phosphatidylglycerol (14-methyl-hexadecanoyl, anteiso-C17) + 0.0085871 Phosphatidylglycerol (15-methyl-hexadecanoyl, iso-C17) + 0.17619 L-phenylalanine + 0.0079397 Protoheme + 0.16103 L-proline + Protein biosynthesis + 0.0079397 Putrescine + 0.0079397 Pyridoxal 5-phosphate + 0.0079397 Ubiquinone-8 + 0.0079397 Riboflavin + RNA transcription + 0.21675 L-serine + 0.0079397 Siroheme + 0.0079397 sulfate + 0.0079397 Spermidine + 0.0018061 Stearoyllipoteichoic acid (n=24), linked, unsubstituted + 0.0018061 Stearoyllipoteichoic acid (n=24), linked, N-acetyl-D-glucosamine + 0.0018061 Stearoyllipoteichoic acid (n=24), linked, D-alanine substituted + 0.0018061 Stearoyllipoteichoic acid (n=24), linked, glucose substituted + 0.0018061 minor teichoic acid (acetylgalactosamine glucose phosphate, n=30) + 0.0079397 5,6,7,8-Tetrahydrofolate + 0.0079397 Thiamine diphosphate + 0.18684 L-threonine + 0.054496 L-tryptophan + 0.11104 L-tyrosine + 0.0018061 Undecaprenyl diphosphate + 0.028225 UTP + 0.30772 L-valine + 0.0079397 Zinc => 0.0072242 Peptidoglycan polymer (n-1 subunits) + 41.257 ADP + 0.0079397 apoprotein + Produced biomass + 0.0079397 Cobinamide + 0.0079397 5,6-Dimethylbenzimidazole + 41.257 H+ + 41.2491 phosphate + 0.18489 Diphosphate | cytosol | - | - | -
HYD1: hydrogenase (ubiquinone-8: 2 protons) | Hydrogen [cytosol] + 2 H+ [cytosol] + Ubiquinone-8 [cytosol] => 2 H+ [extracellular space] + Ubiquinol-8 [cytosol] | several | - | 863767.5.peg.2747 | -
NADH5: NADH dehydrogenase (ubiquinone-8 ) | H+ + NADH + Ubiquinone-8 => NAD+ + Ubiquinol-8 | cytosol | - | 863767.5.peg.113 or 863767.5.peg.2398 | -
NADH9: NADH dehydrogenase (demethylmenaquinone-8 & 0 protons) | 2-Demethylmenaquinone 8 + H+ + NADH => 2-Demethylmenaquinol 8 + NAD+ | cytosol | - | 863767.5.peg.113 or 863767.5.peg.2398 | -
CYTBD2: cytochrome oxidase bd (menaquinol-8: 2 protons) | 2 H+ [cytosol] + Menaquinol 8 [cytosol] + 0.5 O2 [cytosol] => H2O [cytosol] + 2 H+ [extracellular space] + Menaquinone 8 [cytosol] | several | - | 863767.5.peg.2747 or 863767.5.peg.2746 | -
NADH10: NADH dehydrogenase (menaquinone-8 & 0 protons) | H+ + Menaquinone 8 + NADH => Menaquinol 8 + NAD+ | cytosol | - | 863767.5.peg.113 or 863767.5.peg.2398 | -